Reactions with no subsystem in an organism or community that the file does not name
Subsystem of SRR9220797.asm1 (Gibbons-Lab/2021_microbiome_course_data), a genome-scale metabolic model of an organism or community that the file does not name. It holds 41 reactions and 25 genes.

1. Aryl alcohol dehydrogenase
   NADH + Phenylacetaldehyde <-> NAD+ + Phenylethyl alcohol  (cytosol)
   Genes: k141_21_153

2. Phosphomethylpyrimidine synthase
   5-amino-1-(5-phospho-D-ribosyl)imidazole + S-Adenosyl-L-methionine -> 4-Amino-2-methyl-5-phosphomethylpyrimidine + Carbon monoxide + 5'-Deoxyadenosine + Formate + H+ + L-Methionine  (cytosol)
   Genes: k141_21_195

3. 4-amino-5-hydroxymethyl-2-methylpyrimidine 5-phosphotransferase (ATP)
   4-Amino-2-methyl-5-phosphomethylpyrimidine + ATP -> 2-Methyl-4-amino-5-hydroxymethylpyrimidine diphosphate + ADP + H+  (cytosol)

4. Biomass reaction
   0.000223 10-Formyltetrahydrofolate + 0.513689 L-Alanine + 0.000223 S-Adenosyl-L-methionine + 0.295792 L-Arginine + 0.241055 L-Asparagine + 0.241055 L-Aspartate + 54.1248 ATP + 0.005205 Calcium + 0.005205 Chloride + 0.000576 CoA + 0.0001 Co2+ + 0.133508 CTP + 0.000709 Copper + 0.09158 L-Cysteine + 0.026166 DATP + 0.027017 DCTP + 0.027017 DGTP + 0.026166 DTTP + 0.000223 FAD + 0.006715 Fe2+ + 0.007808 Iron (Fe3+) + 0.26316 L-Glutamine + 0.26316 L-Glutamate + 0.612638 Glycine + 0.215096 GTP + 48.6015 H2O + 0.094738 L-Histidine + 0.290529 L-Isoleucine + 0.195193 Potassium + 0.450531 L-Leucine + 0.343161 L-Lysine + 0.153686 L-Methionine + 0.008675 Magnesium + 0.000223 5,10-Methylenetetrahydrofolate + 0.000691 Manganese + 0.0001 Menaquinol 8 + 0.001831 NAD+ + 0.000447 NADP+ + 0.185265 L-Phenylalanine + 0.221055 L-Proline + 0.000223 Pyridoxal 5'-phosphate + 0.000223 Riboflavin C17H20N4O6 + 0.215792 L-Serine + 0.004338 Sulfate + 0.000223 5,6,7,8-Tetrahydrofolate + 0.000223 Thiamine diphosphate + 0.253687 L-Threonine + 0.056843 L-Tryptophan + 0.137896 L-Tyrosine + 0.1 Undecaprenyl-diphospho-N-acetylmuramoyl-(N-acetylglucosamine)-L-ala-D-glu-meso-2,6-diaminopimeloyl-D-ala-D-ala + 0.144104 UTP + 0.423162 L-Valine + 0.000341 Zinc -> 53.95 ADP + 53.95 H+ + 53.9457 Phosphate + 0.773903 Diphosphate  (cytosol)

5. Phosphoribosylaminoimidazole carboxylase
   5-amino-1-(5-phospho-D-ribosyl)imidazole + ATP + CO2 + H2O -> 5-Carboxyamino-1-(5-phospho-D-ribosyl)imidazole + ADP + 2 H+ + Phosphate  (cytosol)
   Genes: k141_21_492

6. Phosphoribosylaminoimidazole carboxymutase
   5-Carboxyamino-1-(5-phospho-D-ribosyl)imidazole -> 5-amino-1-(5-phospho-D-ribosyl)imidazole-4-carboxylate  (cytosol)
   Genes: k141_21_493

7. Anthranilate synthase (NH3)
   Chorismate + Ammonia -> Anthranilate + H2O + Pyruvate  (cytosol)
   Genes: k141_21_80 and k141_25_141

8. Pyruvate acetaldehydetransferase (decarboxylating)
   2 H+ + Pyruvate + Thiamine diphosphate -> 2-(alpha-Hydroxyethyl)thiamine diphosphate + CO2  (cytosol)
   Genes: k141_28_55 and k141_28_56

9. 2-aceto-2-hydroxybutanoate synthase
   2-(alpha-Hydroxyethyl)thiamine diphosphate + 2-Oxobutanoate -> (S)-2-Aceto-2-hydroxybutanoate + H+ + Thiamine diphosphate  (cytosol)
   Genes: k141_28_55 and k141_28_56

10. PDC
   2-(alpha-Hydroxyethyl)thiamine diphosphate <-> Acetaldehyde + Thiamine diphosphate  (cytosol)

11. Acetolactate synthase
   2-(alpha-Hydroxyethyl)thiamine diphosphate + Pyruvate -> (S)-2-Acetolactate + H+ + Thiamine diphosphate  (cytosol)
   Genes: k141_28_55 and k141_28_56

12. L-asparaginase
   L-Asparagine + H2O -> L-Aspartate + H+ + Ammonia  (cytosol)
   Genes: k141_20_7

13. CTP synthase (NH3)
   ATP + Ammonia + UTP -> ADP + CTP + H+ + Phosphate  (cytosol)
   Genes: k141_21_260

14. Cysteine lyase (nadph)
   L-Cysteine + H+ + NADPH -> L-Alanine + Hydrogen sulfide + NADP+  (cytosol)
   Genes: k141_21_255

15. 1 4 dihydroxy 2 naphthoate octaprenyltransferase
   1,4-Dihydroxy-2-naphthoate + NAD+ + All-trans-Octaprenyl diphosphate -> 2-Demethylmenaquinone 8 + CO2 + NADH + Diphosphate  (cytosol)

16. FGFT
   N2-Formyl-N1-(5-phospho-D-ribosyl)glycinamide + 2 H+ + 5,6,7,8-Tetrahydrofolate -> N1-(5-Phospho-D-ribosyl)glycinamide + H2O + 5,10-Methenyltetrahydrofolate  (cytosol)
   Genes: k141_21_476

17. Flavodoxin reductase (NADPH), EC 1.19.1.1
   Flavodoxin (oxidized) - obsolete + H+ + NADPH -> Flavodoxin (reduced) - obsolete + NADP+  (cytosol)

18. Glutamine synthetase
   ATP + L-Glutamate + Ammonia -> ADP + L-Glutamine + Phosphate  (cytosol)
   Genes: k141_19_55

19. Glutamyl tRNA synthetase
   ATP + L-Glutamate + TRNA (Glu) -> AMP + L-Glutamyl-tRNA(Glu) + Diphosphate  (cytosol)
   Genes: k141_28_18

20. Glycine oxidase
   Glycine + H2O + O2 -> Glyoxylate + Hydrogen peroxide + H+ + Ammonia  (cytosol)
   Genes: k141_25_90

21. Glutaredoxin reductase, EC 1.8.4.2
   Glutaredoxin (oxidized) + 2 Reduced glutathione -> Glutaredoxin (reduced) + Oxidized glutathione  (cytosol)

22. Carboxylic acid dissociation
   H+ + Bicarbonate <-> Carbonic acid  (cytosol)
   Genes: none (spontaneous)

23. Histidinol dehydrogenase
   L-Histidinol + NAD+ -> 2 H+ + L-Histidinal + NADH  (cytosol)
   Genes: k141_20_58

24. Histidinal dehydrogenase
   H2O + L-Histidinal + NAD+ -> H+ + L-Histidine + NADH  (cytosol)
   Genes: k141_20_58

25. 2C-methyl-D-erythritol 2,4 cyclodiphosphate dehydratase (FRDX)
   2-C-methyl-D-erythritol 2,4-cyclodiphosphate + 2 Reduced ferredoxin + H+ -> 2 Oxidized ferredoxin + 1-hydroxy-2-methyl-2-(E)-butenyl 4-diphosphate + H2O  (cytosol)
   Genes: k141_20_22

26. Metb1 (rev)
   O Acetyl L homoserine + L-Cysteine <-> Acetate + L-Cystathionine + H+  (cytosol)
   Genes: k141_21_503

27. NADH peroxidase, EC 1.11.1.1
   Hydrogen peroxide + H+ + NADH -> 2 H2O + NAD+  (cytosol)
   Genes: k141_27_13 or (k141_27_12 and k141_27_13)

28. Phosphonate hydrogenase (periplasm)
   H2O + Phosphonate -> Hydrogen + Phosphate  (periplasm)
   Genes: k141_0_21

29. L-threonine deaminase
   L-Threonine -> 2-Oxobutanoate + H+ + Ammonia  (cytosol)
   Genes: k141_24_10

30. Thiazole phosphate synthesis
   S-Adenosyl-L-methionine + ATP + L-Cysteine + 1-deoxy-D-xylulose 5-phosphate + NADPH + L-Tyrosine -> 4-Methyl-5-(2-phosphoethyl)-thiazole + L-Alanine + AMP + CO2 + 4-Cresol + 5'-Deoxyadenosine + 2 H2O + H+ + L-Methionine + NADP+ + Diphosphate  (cytosol)
   Genes: k141_25_90

31. Tryptophan synthase
   C'-(3-Indolyl)-glycerol 3-phosphate -> Glyceraldehyde 3-phosphate + Indole  (cytosol)
   Genes: k141_21_81 and k141_21_82

32. Tryptophan synthase
   Indole + L-Serine <-> H2O + L-Tryptophan  (cytosol)
   Genes: k141_21_81 and k141_21_82

33. Aromatic amino acid aminotransferase phenylalanine
   Indolepyruvate + L-Phenylalanine <-> Phenylpyruvate + L-Tryptophan  (cytosol)
   Genes: k141_28_84

34. Aromatic amino acid aminotransferase phenylalanine
   4-Methyl-2-oxopentanoate + L-Phenylalanine <-> L-Leucine + Phenylpyruvate  (cytosol)
   Genes: k141_28_84

35. Aromatic amino acid aminotransferase tryptophan
   4-Methyl-2-oxopentanoate + L-Tryptophan <-> Indolepyruvate + L-Leucine  (cytosol)
   Genes: k141_28_84

36. Aromatic amino acid aminotransferase tryptophan
   (S)-3-Methyl-2-oxopentanoate + L-Tryptophan <-> L-Isoleucine + Indolepyruvate  (cytosol)
   Genes: k141_28_84

37. Aromatic amino acid aminotransferase phenylalanine
   (S)-3-Methyl-2-oxopentanoate + L-Phenylalanine <-> L-Isoleucine + Phenylpyruvate  (cytosol)
   Genes: k141_28_84

38. Aromatic amino acid aminotransferase tyrosine
   (S)-3-Methyl-2-oxopentanoate + L-Tyrosine <-> 3-(4-Hydroxyphenyl)pyruvate + L-Isoleucine  (cytosol)
   Genes: k141_28_84

39. Aromatic amino acid aminotransferase tyrosine
   4-Methyl-2-oxopentanoate + L-Tyrosine <-> 3-(4-Hydroxyphenyl)pyruvate + L-Leucine  (cytosol)
   Genes: k141_28_84

40. Aromatic amino acid aminotransferase tyrosine
   Phenylpyruvate + L-Tyrosine <-> 3-(4-Hydroxyphenyl)pyruvate + L-Phenylalanine  (cytosol)
   Genes: k141_28_84

41. Aromatic amino acid aminotransferase tyrosine
   Indolepyruvate + L-Tyrosine <-> 3-(4-Hydroxyphenyl)pyruvate + L-Tryptophan  (cytosol)
   Genes: k141_28_84